Path2Models BMID000000142761: Biotin metabolism
Organism: Streptococcus pyogenes MGAS1882
8 reactions and 5 genes.
The model assigns no subsystems; reactions are grouped by the KEGG pathway of their KEGG reaction, so a group may be only a fragment of its pathway. Arrows are two-way because the pipeline did not curate directions.

1. Biotinyl-5'-AMP:apo-[carboxylase] ligase (AMP-forming) (MNXR48741_i), EC 6.3.4.10, 6.3.4.11, 6.3.4.15, 6.3.4.9
   H(+) + AMP + Holo-[carboxylase] <=> biotinyl-5'-AMP + Apo-[carboxylase]  (intracellular)
   Genes: MGAS1882_1045

2. biotin:CoA ligase (AMP-forming) (MNXR934_i), EC 6.2.1.11, 6.3.4.10, 6.3.4.11, 6.3.4.15, 6.3.4.9
   H(+) + ATP + biotin <=> diphosphate(3-) + biotinyl-5'-AMP  (intracellular)
   Genes: MGAS1882_1045

3. 3-hydroxyglutaryl-[acp]-methyl-ester:NADP+ oxidoreductase (MNXR61368_i), EC 1.1.1.100
   H(+) + NADPH + 3-Ketoglutaryl-[acp] methyl ester <=> NADP(+) + 3-Hydroxyglutaryl-[acp] methyl ester  (intracellular)
   Genes: MGAS1882_0389 or MGAS1882_1397

4. 3-hydroxyglutaryl-[acp]-methyl-ester hydro-lyase (MNXR61369_i), EC 4.2.1.59
   H2O + Enoylglutaryl-[acp] methyl ester <=> 3-Hydroxyglutaryl-[acp] methyl ester  (intracellular)
   Genes: MGAS1882_1394

5. 3-hydroxypimeloyl-[acp]-methyl-ester:NADP+ oxidoreductase (MNXR61372_i), EC 1.1.1.100
   H(+) + NADPH + 3-Ketopimeloyl-[acp] methyl ester <=> NADP(+) + 3-Hydroxypimeloyl-[acp] methyl ester  (intracellular)
   Genes: MGAS1882_0389 or MGAS1882_1397

6. 3-hydroxypimeloyl-[acp]-methyl-ester hydro-lyase (MNXR61373_i), EC 4.2.1.59
   H2O + Enoylpimeloyl-[acp] methyl ester <=> 3-Hydroxypimeloyl-[acp] methyl ester  (intracellular)
   Genes: MGAS1882_1394

7. glutaryl-[acp]-methyl-ester:malonyl-[acyl-carrier protein] C-acyltransferase (decarboxylating) (MNXR61371_i), EC 2.3.1.179, 2.3.1.41
   CO(2) + holo-[acyl-carrier protein] + 3-Ketopimeloyl-[acp] methyl ester <=> carboxyacetyl-[acyl-carrier protein] + Glutaryl-[acp] methyl ester  (intracellular)
   Genes: MGAS1882_1396

8. malonyl-[acyl-carrier protein]-methyl-ester:malonyl-[acyl-carrier protein] C-acyltransferase (MNXR61367_i), EC 2.3.1.179, 2.3.1.41
   CO(2) + holo-[acyl-carrier protein] + 3-Ketoglutaryl-[acp] methyl ester <=> carboxyacetyl-[acyl-carrier protein] + Malonyl-[acp] methyl ester  (intracellular)
   Genes: MGAS1882_1396

Genes: MGAS1882_1045, MGAS1882_0389, MGAS1882_1397, MGAS1882_1394, MGAS1882_1396